Porphyrin and chlorophyll metabolism in an organism or community that the file does not name
Subsystem of AAA041L13_SEED_model (joshamilton/Hamilton_acI_2017), a genome-scale metabolic model of an organism or community that the file does not name. It holds 4 reactions and 4 genes.
The model file names no subsystems; reactions are grouped by the subsystem or pathway that their identifiers have in BiGG, VMH, KEGG or MetaCyc, so a group may be only a fragment of its pathway.

1. (S)-4-Amino-5-oxopentanoate 4,5-aminomutase, EC 5.4.3.8
   5-Aminolevulinate <-> L-Glutamate1-semialdehyde  (cytosol_0)
   Genes: AAA041L13_CDS_2476

2. Heme O synthase, EC 2.5.1.-
   Heme + H2O + Farnesyldiphosphate <-> PPi + hemeO  (cytosol_0)
   Genes: AAA041L13_CDS_2299

3. L-Glutamate:tRNA(Glu) ligase (AMP-forming), EC 6.1.1.24
   H+ + ATP + tRNA-Glu + L-Glutamate -> AMP + L-Glutamyl-tRNA-Glu + PPi  (cytosol_0)
   Genes: AAA041L13_CDS_1458

4. Coproporphyrinogen:oxygen oxidoreductase(decarboxylating), EC 1.3.3.3
   2 H+ + CoproporphyrinogenIII + O2 <-> 2 H2O + 2 CO2 + ProtoporphyrinogenIX  (cytosol_0)
   Genes: AAA041L13_CDS_1467

Genes: AAA041L13_CDS_2476, AAA041L13_CDS_2299, AAA041L13_CDS_1458, AAA041L13_CDS_1467